One carbon pool by folate - Pseudomonas sp. NBB
KEGG pathway psnd00670
Organism: Pseudomonas sp. NBB (Prokaryotes > Bacteria > other Gammaproteobacteria > Pseudomonas)
Genes are placed on KEGG's reference pathway by orthology. The organism may not use every step.
Only part of this genome's gene assignments is listed here.
Class: Metabolism > Metabolism of cofactors and vitamins

[Methionine degradation (module M00035, partly present)]
(1) L-Methionine => S-Adenosyl-L-methionine. Orthophosphate + Diphosphate + S-Adenosyl-L-methionine <=> ATP + L-Methionine + H2O (R00177, EC 2.5.1.6). Catalysed by S-adenosylmethionine synthetase: metK (NY023_25220).
(2) S-Adenosyl-L-methionine => S-Adenosyl-L-homocysteine. Reaction R04858.
(3) S-Adenosyl-L-homocysteine => L-Homocysteine. S-Adenosyl-L-homocysteine + H2O <=> Adenosine + L-Homocysteine (R00192, EC 3.13.2.1). Catalysed by adenosylhomocysteinase: ahcY (NY023_25265).
(4) L-Serine + L-Homocysteine => L-Cystathionine. Reaction R01290.

[Further reactions]
- 5,10-Methylenetetrahydrofolate <=> 5,10-Methenyltetrahydrofolate. 5,10-Methylenetetrahydrofolate + NADP+ <=> 5,10-Methenyltetrahydrofolate + NADPH (R01220, EC 1.5.1.5). Catalysed by methylenetetrahydrofolate dehydrogenase (NADP+) / methenyltetrahydrofolate cyclohydrolase: folD (NY023_09825).
- 5,10-Methenyltetrahydrofolate <=> 10-Formyltetrahydrofolate. 5,10-Methenyltetrahydrofolate + H2O <=> 10-Formyltetrahydrofolate + H+ (R01655, EC 3.5.4.9). Catalysed by methylenetetrahydrofolate dehydrogenase (NADP+) / methenyltetrahydrofolate cyclohydrolase: folD.
- Choline => Betaine aldehyde. Choline + Acceptor <=> Betaine aldehyde + Reduced acceptor (R01025, EC 1.1.99.1). Catalysed by choline dehydrogenase: betA (NY023_25715).
- Tetrahydrofolate <=> 5,10-Methylenetetrahydrofolate. [Protein]-S8-aminomethyldihydrolipoyllysine + Tetrahydrofolate <=> Dihydrolipoylprotein + 5,10-Methylenetetrahydrofolate + Ammonia (R04125, EC 2.1.2.10). Catalysed by glycine cleavage system T protein (aminomethyltransferase): gcvT (NY023_05195), gcvT (NY023_26410).
- Dihydrofolate <=> Tetrahydrofolate. Tetrahydrofolate + NAD+ <=> Dihydrofolate + NADH + H+ (R00936, EC 1.5.1.3). Catalysed by dihydromonapterin reductase / dihydrofolate reductase: folM (NY023_23380).
- Dihydrofolate <=> Tetrahydrofolate. Tetrahydrofolate + NADP+ <=> Dihydrofolate + NADPH + H+ (R00939, EC 1.5.1.3). Catalysed by dihydromonapterin reductase / dihydrofolate reductase: folM.
- 5,10-Methenyltetrahydrofolate => Folinic acid. Folinic acid <=> 5,10-Methenyltetrahydrofolate + H2O (R02300, EC 2.1.2.10). Catalysed by glycine cleavage system T protein (aminomethyltransferase): gcvT.
- 10-Formyltetrahydrofolate => Tetrahydrofolate. 10-Formyltetrahydrofolate + H2O <=> Formate + Tetrahydrofolate (R00944, EC 3.5.1.10). Catalysed by formyltetrahydrofolate deformylase: purU (NY023_01605), purU (NY023_17065), purU (NY023_22515).
- 10-Formyltetrahydrofolate <=> Tetrahydrofolate. 10-Formyltetrahydrofolate + 1-(5'-Phosphoribosyl)-5-amino-4-imidazolecarboxamide <=> Tetrahydrofolate + 1-(5'-Phosphoribosyl)-5-formamido-4-imidazolecarboxamide (R04560, EC 2.1.2.3). Catalysed by phosphoribosylaminoimidazolecarboxamide formyltransferase / IMP cyclohydrolase: purH (NY023_24450).

[Other genes on the map]
- lpdA (NY023_18835): dihydrolipoyl dehydrogenase [K00382; EC 1.8.1.4]
- lpdA (NY023_19990): dihydrolipoyl dehydrogenase [K00382; EC 1.8.1.4]
- lpdA (NY023_27260): dihydrolipoyl dehydrogenase [K00382; EC 1.8.1.4]
